1262793.0 (lanl/friendlyNets): Nitrogen metabolism
Organism: Clostridium sp. CAG:302
3 reactions.
The model file names no subsystems; reactions are grouped by the subsystem or pathway that their identifiers have in BiGG, VMH, KEGG or MetaCyc, so a group may be only a fragment of its pathway.

1. carbamate hydro-lyase, EC 3.5.1.110, 4.2.1.104
   Carbamate + 2 H+ → CO2 + NH3  (cytosol)

2. ammonia:ferricytochrome-c oxidoreductase, EC 1.7.2.2
   6 Cytochrome c2+ + 8 H+ + Nitrite → 6 Cytochrome c3+ + 2 H2O + NH3  (cytosol)

3. Nitrite reductase (NAD(P)H), EC 1.7.1.4
   3 NADPH + 5 H+ + Nitrite → 2 H2O + 3 NADP + NH3  (cytosol)